Cardiolipin Biosynthesis CL(18:1(9Z)/16:0/16:1(9Z)/16:0) (SMP0214069)

Organism: Homo sapiens
Category: Metabolite Pathway / Metabolic

Description:
Cardiolipin (CL) is an important component of the inner mitochondrial membrane where it constitutes about 20% of the total lipid composition. It is essential for the optimal function of numerous enzymes that are involved in mitochondrial energy metabolism (Wikipedia). Cardiolipin biosynthesis occurs mainly in the mitochondria, but there also exists an alternative synthesis route for CDP-diacylglycerol that takes place in the endoplasmic reticulum. This second route may supplement this pathway. All membrane-localized enzymes are coloured dark green in the image. First, dihydroxyacetone phosphate (or glycerone phosphate) from glycolysis is used by the cytosolic enzyme glycerol-3-phosphate dehydrogenase [NAD(+)] to synthesize sn-glycerol 3-phosphate. Second, the mitochondrial outer membrane enzyme glycerol-3-phosphate acyltransferase esterifies an acyl-group to the sn-1 position of sn-glycerol 3-phosphate to form 1-acyl-sn-glycerol 3-phosphate (lysophosphatidic acid or LPA). Third, the enzyme 1-acyl-sn-glycerol-3-phosphate acyltransferase converts LPA into phosphatidic acid (PA or 1,2-diacyl-sn-glycerol 3-phosphate) by esterifying an acyl-group to the sn-2 position of the glycerol backbone. PA is then transferred to the inner mitochondrial membrane to continue cardiolipin synthesis. Fourth, magnesium-dependent phosphatidate cytidylyltransferase catalyzes the conversion of PA into CDP-diacylglycerol. Fifth, CDP-diacylglycerol--glycerol-3-phosphate 3-phosphatidyltransferase synthesizes phosphatidylglycerophosphate (PGP). Sixth, phosphatidylglycerophosphatase and protein-tyrosine phosphatase dephosphorylates PGP to form phosphatidylglycerol (PG). Last, cardiolipin synthase catalyzes the synthesis of cardiolipin by transferring a phosphatidyl group from a second CDP-diacylglycerol to PG. It requires a divalent metal cation cofactor.

Reactions among these elements:
1. Cytidine triphosphate + PA(18:1(9Z)/16:0) => Pyrophosphate + CDP-DG(18:1(9Z)/16:0); catalysed by Phosphatidate cytidylyltransferase 2 (CDS2)
2. Dihydroxyacetone phosphate + NADH => Glycerol 3-phosphate + NAD; catalysed by Glycerol-3-phosphate dehydrogenase [NAD(+)], cytoplasmic (GPD1)
3. CDP-DG(18:1(9Z)/16:0) + Glycerol 3-phosphate => PGP(18:1(9Z)/16:0) + Cytidine monophosphate; catalysed by CDP-diacylglycerol--glycerol-3-phosphate 3-phosphatidyltransferase, mitochondrial (PGS1)
4. Oleoyl-CoA + Glycerol 3-phosphate => Coenzyme A + LysoPA(18:1(9Z)/0:0); catalysed by Glycerol-3-phosphate acyltransferase (GPAM), glycerol-3-phosphate acyltransferase

Proteins:
Glycerol-3-phosphate dehydrogenase [NAD(+)], cytoplasmic (GPD1, P21695); 1-Acyl-sn-glycerol-3-phosphate acyltransferase epsilon (AGPAT5, Q9NUQ2); Phosphatidate cytidylyltransferase 2 (CDS2, O95674); CDP-diacylglycerol--glycerol-3-phosphate 3-phosphatidyltransferase, mitochondrial (PGS1, Q32NB8); Phosphatidylglycerophosphatase and protein-tyrosine phosphatase 1 (PTPMT1, Q8WUK0); Cardiolipin synthase (CRLS1, Q9UJA2); Glycerol-3-phosphate acyltransferase

Genes in the diagram:
GPAM

Metabolites:
CDP-DG(16:1(9Z)/16:0); CDP-DG(18:1(9Z)/16:0); Coenzyme A; Cytidine monophosphate; Cytidine triphosphate; Dihydroxyacetone phosphate; Glycerol 3-phosphate; Hydrogen Ion; LysoPA(18:1(9Z)/0:0); NAD; NADH; Oleoyl-CoA; PA(18:1(9Z)/16:0); PG(16:0/16:0); PGP(18:1(9Z)/16:0); Phosphate; Pyrophosphate; Water

References:
PMID 16678169, PMID 21173190, PMID 22409430, PMID 18238778, PMID 24549054, PMID 7772607, PMID 14702039, PMID 17974005